KBase model GCF_000010785.1: Inorganic Ion Transport and Metabolism
Organism: Hydrogenobacter thermophilus TK-6
9 reactions and 16 genes.
The model file names no subsystems; reactions are grouped by the subsystem or pathway that their identifiers have in BiGG, VMH, KEGG or MetaCyc, so a group may be only a fragment of its pathway.

reaction | equation | compartment | EC | gene rule | PMID
rxn05625_c0: nitrite transport in via proton symport, reversible | H+ [extracellular space] + Nitrite [extracellular space] ⇌ H+ [cytosol] + Nitrite [cytosol] | several | - | HTH_RS05585 | -
rxn05516_c0: Cadmium-translocating P-type ATPase | H2O [cytosol] + ATP [cytosol] + Cd2+ [cytosol] → ADP [cytosol] + Phosphate [cytosol] + H+ [cytosol] + Cd2+ [extracellular space] | several | 3.6.3.3, 3.6.3.46, 3.A.3.-.- | HTH_RS06855 and HTH_RS09090 and HTH_RS01995 and HTH_RS08555 | -
rxn05555_c0: iron (II) transport via ABC system | H2O [cytosol] + ATP [cytosol] + Fe2+ [extracellular space] → ADP [cytosol] + Phosphate [cytosol] + H+ [cytosol] + Fe2+ [cytosol] | several | - | HTH_RS01610 | -
rxn05145_c0: phosphate-transporting ATPase | H2O [cytosol] + ATP [cytosol] + Phosphate [extracellular space] ⇌ ADP [cytosol] + 2 Phosphate [cytosol] + H+ [cytosol] | several | 3.6.3.27, 3.A.1.7.-, 7.3.2.1 | HTH_RS08595 and HTH_RS08605 and HTH_RS08590 and HTH_RS08600 | -
rxn05150_c0: zinc transport via ABC system | H2O [cytosol] + ATP [cytosol] + Zn2+ [extracellular space] → ADP [cytosol] + Phosphate [cytosol] + Zn2+ [cytosol] + H+ [cytosol] | several | 3.A.1.15.-, 7.2.2.s | HTH_RS00240 and HTH_RS00250 and HTH_RS07075 and HTH_RS07080 | -
rxn10168_c0: K(+)-importing ATPase | H2O [cytosol] + ATP [cytosol] + K+ [extracellular space] → ADP [cytosol] + Phosphate [cytosol] + H+ [cytosol] + K+ [cytosol] | several | 3.6.3.10, 3.6.3.12, 7.2.2.d | HTH_RS00945 or HTH_RS00940 | -
rxn05195_c0: ATP phosphohydrolase (ferric-ion-transporting) | H2O [cytosol] + ATP [cytosol] + fe3 [extracellular space] → ADP [cytosol] + Phosphate [cytosol] + H+ [cytosol] + fe3 [cytosol] | several | 3.6.3.30, 7.2.2.e | - | -
rxn10343_c0: Mercury (Hg+2) ABC transporter | H2O [cytosol] + ATP [cytosol] + Hg2+ [cytosol] → ADP [cytosol] + Phosphate [cytosol] + H+ [cytosol] + Hg2+ [extracellular space] | several | - | HTH_RS06855 and HTH_RS01995 and HTH_RS09090 and HTH_RS08555 | -
rxn08688_c0: Hydrogen sulfide oxidation | Sulfate + H+ → 2 O2 + H2S | cytosol | - | - | -